Methionine and cysteine metabolism in Streptococcus mutans UA159
Subsystem of AGORA2 Streptococcus mutans UA159, a genome-scale metabolic model of Streptococcus mutans UA159, version 2.01. It holds 24 reactions and 23 genes.

1. homoserine O-trans-acetylase, EC 2.3.1.31
   Acetyl-CoA + L-homoserine <-> O-Acetyl-L-homoserine + Coenzyme A  (cytosol)
   Genes: SMU_664

2. O-acetylhomoserine (thiol)-lyase, EC 2.5.1.49
   O-Acetyl-L-homoserine + Hydrogen sulfide -> Acetate + proton + L-homocysteine  (cytosol)
   Genes: NP_721558.1 or SMU_1173

3. O-Acetyl-L-homoserine acetate-lyase, EC 2.5.1.49
   O-Acetyl-L-homoserine + Reduced thioredoxin + thiosulfate(2-) <-> Acetate + proton + L-homocysteine + Sulfite + Oxidized thioredoxin  (cytosol)
   Genes: NP_721558.1 or SMU_1173

4. cysteine synthase (Thiosulfate), EC 2.5.1.47
   O-Acetyl-L-serine + Reduced thioredoxin + thiosulfate(2-) <-> Acetate + L-cysteine + proton + Sulfite + Oxidized thioredoxin  (cytosol)
   Genes: SMU_496

5. Cysteine Desulfhydrase, EC 4.4.1.1
   L-cysteine + Water -> Hydrogen sulfide + Ammonium + Pyruvate  (cytosol)
   Genes: SMU_1475c

6. cysteine synthase, EC 2.5.1.47
   O-Acetyl-L-serine + Hydrogen sulfide -> Acetate + L-cysteine + proton  (cytosol)
   Genes: SMU_496

7. O-Acetyl-L-homoserine succinate-lyase (adding cysteine), EC 2.5.1.48
   O-Acetyl-L-homoserine + L-cysteine -> Acetate + L-cystathionine + proton  (cytosol)
   Genes: NP_722008.1 or SMU_1675

8. cystathionine b-lyase, EC 4.4.1.8
   L-cystathionine + Water -> L-homocysteine + Ammonium + Pyruvate  (cytosol)
   Genes: SMU_1475c

9. homocysteine S-methyltransferase, EC 2.1.1.10
   S-Adenosyl-L-methionine + L-homocysteine -> S-Adenosyl-L-homocysteine + proton + L-methionine  (cytosol)
   Genes: SMU_952

10. Methyltransferase, EC 2.1.1.-
   5 Methyltetrahydropteroyltri L glutamate + S-Adenosyl-L-homocysteine + proton <-> S-Adenosyl-L-methionine + Tetrahydropteroyltri L glutamate  (cytosol)
   Genes: SMU_1487 or SMU_873

11. S-adenosyl-L-methionine:S-adenosyl-L-methionine 3-amino-3-carboxypropyltransferase
   3 S-Adenosyl-L-methionine <-> 3 5-Methylthioadenosine + 4 proton + Nicotianamine  (cytosol)
   Genes: SMU_496

12. S-adenosylhomocysteine nucleosidase reversible, EC 3.2.2.9
   S-Adenosyl-L-homocysteine + Water <-> Adenine + S-Ribosyl-L-homocysteine  (cytosol)
   Genes: SMU_1632 and SMU_1632

13. S-ribosylhomocysteine cleavage enzyme, EC 4.4.1.21
   S-Ribosyl-L-homocysteine -> 4,5-dihydroxy-2,3-pentanedione + L-homocysteine  (cytosol)
   Genes: SMU_474

14. Homocysteine Methyltransferase, EC 2.1.1.10
   L-homocysteine + S-Methyl-L-methionine -> proton + 2 L-methionine  (cytosol)
   Genes: SMU_952

15. Methionine Adenosyltransferase, EC 2.5.1.6
   ATP + Water + L-methionine -> S-Adenosyl-L-methionine + hydrogenphosphate + Diphosphate  (cytosol)
   Genes: NP_721912.1 or SMU_1573

16. L-methionine-S-oxide reductase, reversible, EC 1.8.4.13, 1.8.4.14
   L-Methionine Sulfoxide + Reduced thioredoxin <-> Water + L-methionine + Oxidized thioredoxin  (cytosol)
   Genes: SMU_1622

17. 5 methyltetrahydropteroyltriglutamate homocysteine S methyltransferase, EC 2.1.1.14
   5 Methyltetrahydropteroyltri L glutamate + L-homocysteine -> L-methionine + Tetrahydropteroyltri L glutamate  (cytosol)
   Genes: SMU_1487 or SMU_873

18. 3-sulfolactate bisulfite-lyase
   3-Sulfolactate <-> proton + Pyruvate + Sulfite  (cytosol)
   Genes: SMU_1603 or NP_721939.1

19. O-succinylhomoserine lyase reversible, EC 4.2.99.9
   L-cysteine + O-Succinyl-L-homoserine <-> L-cystathionine + proton + Succinate  (cytosol)
   Genes: NP_722008.1 or SMU_1675

20. O-succinylhomoserine lyase (H2S), irreversible, EC 4.2.99.9
   Hydrogen sulfide + O-Succinyl-L-homoserine -> proton + L-homocysteine + Succinate  (cytosol)
   Genes: SMU_1173

21. homoserine O-succinyltransferase, EC 2.3.1.46
   L-homoserine + Succinyl-CoA -> Coenzyme A + O-Succinyl-L-homoserine  (cytosol)
   Genes: NP_721818.1 or SMU_1466

22. O-succinylhomoserine lyase (elimination)
   Water + O-Succinyl-L-homoserine -> 2-Oxobutanoate + proton + Ammonium + Succinate  (cytosol)
   Genes: NP_722008.1 or SMU_1675

23. 3-Mercaptolactate:NAD+ Oxidoreductase, EC 1.1.1.27
   3-Mercaptolactate + Nicotinamide adenine dinucleotide <-> proton + 3-mercaptopyruvate + Nicotinamide adenine dinucleotide - reduced  (cytosol)
   Genes: NP_721502.1 or SMU_1115

24. Serine acetyltransferase (EC 2.3.1.30)
   Acetyl-CoA + L-serine -> O-Acetyl-L-serine + Coenzyme A  (cytosol)
   Genes: SMU_157 or NP_720627.1